Deinococcus_radiodurans_R1_SEED_model (yw595/SEED): Cobalamin synthesis
Organism: Deinococcus radiodurans R1 = ATCC 13939 = DSM 20539
6 reactions and 7 genes.

1. ATP:cob(I)yrinic acid-a,c-diamide Cobeta-adenosyltransferase (rxn03535), EC 2.5.1.17
   ATP + Cob(I)yrinate diamide <-> Triphosphate + Adenosyl cobyrinate diamide  (cytosol)
   Genes: (peg.1820) or (peg.8)

2. adenosylcobyric acid synthase (glutamine-hydrolysing) (rxn03540), EC 6.3.5.10
   4 H2O + 4 ATP + 4 L-Glutamine + Adenosyl cobyrinate diamide <-> 4 ADP + 4 Phosphate + 4 L-Glutamate + 4 H+ + Adenosylcobyric acid  (cytosol)
   Genes: peg.12

3. Adenosyl cobinamide phosphate guanyltransferase (rxn03537), EC 2.7.7.62
   GTP + H+ + Adenosyl cobinamide phosphate <-> PPi + Adenosylcobinamide-GDP  (cytosol)
   Genes: peg.2834

4. Adenosylcobalamin 5'-phosphate synthase (rxn03538), EC 2.7.8.26
   alpha-Ribazole + Adenosylcobinamide-GDP <-> GMP + Calomide  (cytosol)
   Genes: peg.3052

5. L-threonine-O-3-phosphate carboxy-lyase (rxn04385), EC 4.1.1.81
   H+ + L-Threonine phosphate -> CO2 + (R)-1-Aminopropan-2-yl phosphate  (cytosol)
   Genes: peg.11

6. Nicotinate-nucleotide:dimethylbenzimidazole (rxn02897), EC 2.4.2.21
   Nicotinate ribonucleotide + Dimethylbenzimidazole <-> H+ + Niacin + alpha-Ribazole 5'-phosphate  (cytosol)
   Genes: peg.3053